# Biosynthesis of nucleotide sugars - Pseudoalteromonas sp. LC2018020214
KEGG pathway pslc01250
Organism: Pseudoalteromonas sp. LC2018020214 (Prokaryotes > Bacteria > other Gammaproteobacteria > Pseudoalteromonas)
The steps and any description are KEGG's general ones. This genome's genes are matched to them by orthology.
Class: Pathway map

[UDP-MurNAc biosynthesis, Fru-6P => UDP-MurNAc (module M00995, complete in this genome)]
(1) D-Fructose 6-phosphate => D-Glucosamine 6-phosphate. L-Glutamine + D-Fructose 6-phosphate <=> L-Glutamate + D-Glucosamine 6-phosphate (R00768, EC 2.6.1.16). Catalysed by glutamine---fructose-6-phosphate transaminase (isomerizing): glmS (JG479_16410).
(2) D-Glucosamine 6-phosphate => alpha-D-Glucosamine 1-phosphate. alpha-D-Glucosamine 1-phosphate <=> D-Glucosamine 6-phosphate (R02060, EC 5.4.2.10). Catalysed by phosphoglucosamine mutase: glmM (JG479_04925).
(3) alpha-D-Glucosamine 1-phosphate => N-Acetyl-alpha-D-glucosamine 1-phosphate. Acetyl-CoA + alpha-D-Glucosamine 1-phosphate <=> CoA + N-Acetyl-alpha-D-glucosamine 1-phosphate (R05332, EC 2.3.1.157). Catalysed by bifunctional UDP-N-acetylglucosamine pyrophosphorylase / glucosamine-1-phosphate N-acetyltransferase: glmU (JG479_16460).
(4) N-Acetyl-alpha-D-glucosamine 1-phosphate => UDP-N-acetyl-alpha-D-glucosamine. UTP + N-Acetyl-alpha-D-glucosamine 1-phosphate <=> Diphosphate + UDP-N-acetyl-alpha-D-glucosamine (R00416, EC 2.7.7.23). Catalysed by bifunctional UDP-N-acetylglucosamine pyrophosphorylase / glucosamine-1-phosphate N-acetyltransferase: glmU.
(5) UDP-N-acetyl-alpha-D-glucosamine => UDP-N-acetyl-3-(1-carboxyvinyl)-D-glucosamine. Phosphoenolpyruvate + UDP-N-acetyl-alpha-D-glucosamine <=> UDP-N-acetyl-3-(1-carboxyvinyl)-D-glucosamine + Orthophosphate (R00660, EC 2.5.1.7). Catalysed by UDP-N-acetylglucosamine 1-carboxyvinyltransferase: murA (JG479_02970).
(6) UDP-N-acetyl-3-(1-carboxyvinyl)-D-glucosamine => UDP-N-acetylmuramate. UDP-N-acetylmuramate + NAD+ <=> UDP-N-acetyl-3-(1-carboxyvinyl)-D-glucosamine + NADH + H+ (R03191, EC 1.3.1.98). Catalysed by UDP-N-acetylmuramate dehydrogenase: murB (JG479_00590). Alternatively: UDP-N-acetylmuramate + NADP+ <=> UDP-N-acetyl-3-(1-carboxyvinyl)-D-glucosamine + NADPH + H+ (R03192, EC 1.3.1.98). Catalysed by UDP-N-acetylmuramate dehydrogenase: murB.

[CMP-KDO biosynthesis, ribulose-5P => CMP-KDO (module M00063, complete in this genome)]
(1) D-Ribulose 5-phosphate => D-Arabinose 5-phosphate. D-Arabinose 5-phosphate <=> D-Ribulose 5-phosphate (R01530, EC 5.3.1.13). Catalysed by arabinose-5-phosphate isomerase: JG479_02930.
(2) D-Arabinose 5-phosphate => 3-Deoxy-D-manno-octulosonate 8-phosphate. 3-Deoxy-D-manno-octulosonate 8-phosphate + Orthophosphate <=> Phosphoenolpyruvate + D-Arabinose 5-phosphate + H2O (R03254, EC 2.5.1.55). Catalysed by 2-dehydro-3-deoxyphosphooctonate aldolase (KDO 8-P synthase): kdsA (JG479_10700).
(3) 3-Deoxy-D-manno-octulosonate 8-phosphate => 3-Deoxy-D-manno-octulosonate. 3-Deoxy-D-manno-octulosonate 8-phosphate + H2O <=> 3-Deoxy-D-manno-octulosonate + Orthophosphate (R03350, EC 3.1.3.45). Catalysed by 3-deoxy-D-manno-octulosonate 8-phosphate phosphatase (KDO 8-P phosphatase): kdsC (JG479_02925).
(4) 3-Deoxy-D-manno-octulosonate => CMP-3-deoxy-D-manno-octulosonate. CTP + 3-Deoxy-D-manno-octulosonate <=> Diphosphate + CMP-3-deoxy-D-manno-octulosonate (R03351, EC 2.7.7.38). Catalysed by 3-deoxy-manno-octulosonate cytidylyltransferase (CMP-KDO synthetase): kdsB (JG479_08395).

[dTDP-L-Rha biosynthesis, Glc-1P => dTDP-L-Rha (module M00793, complete in this genome)]
(1) D-Glucose 1-phosphate => dTDP-glucose. dTTP + D-Glucose 1-phosphate <=> Diphosphate + dTDP-glucose (R02328, EC 2.7.7.24). Catalysed by glucose-1-phosphate thymidylyltransferase: rfbA (JG479_02375).
(2) dTDP-glucose => dTDP-4-oxo-6-deoxy-D-glucose. dTDP-glucose <=> dTDP-4-oxo-6-deoxy-D-glucose + H2O (R06513, EC 4.2.1.46). Catalysed by dTDP-glucose 4,6-dehydratase: rfbB (JG479_02390).
(3) dTDP-4-oxo-6-deoxy-D-glucose <=> dTDP-4-dehydro-beta-L-rhamnose (R06514, EC 5.1.3.13). Catalysed by dTDP-4-dehydrorhamnose 3,5-epimerase: rfbC (JG479_02380).
(4) dTDP-4-dehydro-beta-L-rhamnose => dTDP-L-rhamnose. dTDP-L-rhamnose + NADP+ <=> dTDP-4-dehydro-beta-L-rhamnose + NADPH + H+ (R02777, EC 1.1.1.133). Catalysed by dTDP-4-dehydrorhamnose reductase: rfbD (JG479_02385).

[UDP-MurNAc biosynthesis, anhMurNAc => UDP-MurNAc (module M00996, complete in this genome)]
(1) 1,6-Anhydro-N-acetyl-beta-muramate => N-Acetylmuramic acid 6-phosphate. ATP + 1,6-Anhydro-N-acetyl-beta-muramate + H2O <=> ADP + N-Acetylmuramic acid 6-phosphate (R12755, EC 2.7.1.170). Catalysed by anhydro-N-acetylmuramic acid kinase: JG479_19575.
(2) N-Acetylmuramic acid 6-phosphate => N-Acetylmuramate. N-Acetylmuramic acid 6-phosphate + H2O <=> N-Acetylmuramate + Orthophosphate (R11785, EC 3.1.3.105). Catalysed by N-acetyl-D-muramate 6-phosphate phosphatase: JG479_07425.
(3) N-Acetylmuramate => N-Acetylmuramic acid alpha-1-phosphate. N-Acetylmuramate + ATP <=> N-Acetylmuramic acid alpha-1-phosphate + ADP (R11024, EC 2.7.1.221). Catalysed by N-acetylmuramate 1-kinase: JG479_02615.
(4) N-Acetylmuramic acid alpha-1-phosphate => UDP-N-acetylmuramate. N-Acetylmuramic acid alpha-1-phosphate + UTP <=> UDP-N-acetylmuramate + Diphosphate (R11025, EC 2.7.7.99). Catalysed by N-acetyl-alpha-D-muramate 1-phosphate uridylyltransferase: JG479_02620.

[UDP-Glc biosynthesis, Glc => UDP-Glc (module M00549, complete in this genome)]
(1) alpha-D-Glucose => alpha-D-Glucose 6-phosphate. ATP + alpha-D-Glucose <=> ADP + alpha-D-Glucose 6-phosphate (R01786, EC 2.7.1.2). Catalysed by glucokinase: glk (JG479_07060).
(2) alpha-D-Glucose 6-phosphate => D-Glucose 1-phosphate. D-Glucose 1-phosphate <=> alpha-D-Glucose 6-phosphate (R00959, EC 5.4.2.2). Catalysed by phosphoglucomutase: JG479_08285.
(3) D-Glucose 1-phosphate => UDP-glucose. UTP + D-Glucose 1-phosphate <=> Diphosphate + UDP-glucose (R00289, EC 2.7.7.9). Catalysed by UTP--glucose-1-phosphate uridylyltransferase: galU (JG479_02560), galU (JG479_04295), galU (JG479_06525), galU (JG479_14250).

[UDP-Gal biosynthesis, Gal => UDP-Gal (module M00554, complete in this genome)]
(1) alpha-D-Galactose => alpha-D-Galactose 1-phosphate. ATP + alpha-D-Galactose <=> ADP + alpha-D-Galactose 1-phosphate (R01092, EC 2.7.1.6). Catalysed by galactokinase: galK (JG479_01070).
(2) alpha-D-Galactose 1-phosphate => UDP-alpha-D-galactose. UDP-glucose + alpha-D-Galactose 1-phosphate <=> D-Glucose 1-phosphate + UDP-alpha-D-galactose (R00955, EC 2.7.7.12). Catalysed by UDPglucose--hexose-1-phosphate uridylyltransferase: JG479_01075.

[UDP-GlcA/GalA biosynthesis, UDP-Glc => UDP-GlcA => UDP-GalA (module M00999, complete in this genome)]
(1) UDP-glucose => UDP-glucuronate. UDP-glucose + H2O + 2 NAD+ <=> UDP-glucuronate + 2 NADH + 2 H+ (R00286, EC 1.1.1.22). Catalysed by UDPglucose 6-dehydrogenase: JG479_02410, JG479_02565.
(2) UDP-glucuronate <=> UDP-D-galacturonate (R01385, EC 5.1.3.6). Catalysed by UDP-glucuronate 4-epimerase: JG479_06535.

[ADP-LDmanHep biosynthesis, sedoheptulose-7P => ADP-LDmanHep (module M00064, partly present)]
(1) Sedoheptulose 7-phosphate <=> D-glycero-beta-D-manno-Heptose 7-phosphate (R05645, EC 5.3.1.28). Catalysed by D-sedoheptulose 7-phosphate isomerase: JG479_12690.
(2) D-glycero-beta-D-manno-Heptose 7-phosphate => D-glycero-beta-D-manno-Heptose 1,7-bisphosphate. ATP + D-glycero-beta-D-manno-Heptose 7-phosphate <=> ADP + D-glycero-beta-D-manno-Heptose 1,7-bisphosphate (R05646, EC 2.7.1.167). Catalysed by D-beta-D-heptose 7-phosphate kinase / D-beta-D-heptose 1-phosphate adenosyltransferase: hldE (JG479_12685).
(3) D-glycero-beta-D-manno-Heptose 1,7-bisphosphate => D-glycero-beta-D-manno-Heptose 1-phosphate. D-glycero-beta-D-manno-Heptose 1,7-bisphosphate + H2O <=> D-glycero-beta-D-manno-Heptose 1-phosphate + Orthophosphate (R05647, EC 3.1.3.82). Catalysed by D-glycero-D-manno-heptose 1,7-bisphosphate phosphatase: gmhB (JG479_12655).
(4) D-glycero-beta-D-manno-Heptose 1-phosphate => ADP-D-glycero-beta-D-manno-heptose. ATP + D-glycero-beta-D-manno-Heptose 1-phosphate <=> Diphosphate + ADP-D-glycero-beta-D-manno-heptose (R05644, EC 2.7.7.70). Catalysed by D-beta-D-heptose 7-phosphate kinase / D-beta-D-heptose 1-phosphate adenosyltransferase: hldE.
(5) ADP-D-glycero-beta-D-manno-heptose => ADP-L-glycero-beta-D-manno-heptose. Reaction R05176. No gene is listed for this step.

[GDP-DDmanHep biosynthesis, sedoheptulose-7P => GDP-DDmanHep (module M01028, partly present)]
(1) Sedoheptulose 7-phosphate <=> D-glycero-alpha-D-manno-Heptose 7-phosphate (R09769, EC 5.3.1.28). Catalysed by D-sedoheptulose 7-phosphate isomerase: JG479_12690.
(2) D-glycero-alpha-D-manno-Heptose 7-phosphate => D-glycero-alpha-D-manno-Heptose 1,7-bisphosphate. Reaction R09770. No gene is listed for this step.
(3) D-glycero-alpha-D-manno-Heptose 1,7-bisphosphate => D-glycero-alpha-D-manno-Heptose 1-phosphate. D-glycero-alpha-D-manno-Heptose 1,7-bisphosphate + H2O <=> D-glycero-alpha-D-manno-Heptose 1-phosphate + Orthophosphate (R09771, EC 3.1.3.83). Catalysed by D-glycero-D-manno-heptose 1,7-bisphosphate phosphatase: gmhB.
(4) D-glycero-alpha-D-manno-Heptose 1-phosphate => GDP-D-glycero-alpha-D-manno-heptose. Reaction R09772. No gene is listed for this step.

[GDP-Man biosynthesis, Fru-6P => GDP-Man (module M01000, partly present)]
(1) D-Fructose 6-phosphate <=> D-Mannose 6-phosphate. D-Mannose 6-phosphate <=> D-Fructose 6-phosphate (R00772, EC 5.3.1.8). Catalysed by mannose-1-phosphate guanylyltransferase / mannose-6-phosphate isomerase: JG479_00560.
(2) D-Mannose 6-phosphate => D-Mannose 1-phosphate. Reaction R01818. No gene is listed for this step.
(3) D-Mannose 1-phosphate => GDP-mannose. GTP + D-Mannose 1-phosphate <=> Diphosphate + GDP-mannose (R00885, EC 2.7.7.13). Catalysed by mannose-1-phosphate guanylyltransferase / mannose-6-phosphate isomerase: JG479_00560.

[Further reactions]
- UDP-glucose <=> UDP-alpha-D-galactose (R00291, EC 5.1.3.2). Catalysed by UDP-glucose 4-epimerase: galE (JG479_01080), galE (JG479_02690).
- D-Glucose 1-phosphate => ADP-glucose. ATP + D-Glucose 1-phosphate <=> Diphosphate + ADP-glucose (R00948, EC 2.7.7.27). Catalysed by glucose-1-phosphate adenylyltransferase: glgC (JG479_17420).
- alpha-D-Glucose 6-phosphate <=> D-Fructose 6-phosphate (R13199, EC 5.3.1.9). Catalysed by glucose-6-phosphate isomerase: pgi (JG479_10185).
- N-Acetyl-D-glucosamine => N-Acetyl-alpha-D-glucosamine 1-phosphate. N-Acetyl-D-glucosamine + ATP <=> N-Acetyl-alpha-D-glucosamine 1-phosphate + ADP (R08968, EC 2.7.1.162, 2.7.1.-). Catalysed by N-acetylmuramate 1-kinase: JG479_02615.
- D-Fructose => D-Fructose 6-phosphate. ATP + D-Fructose <=> ADP + D-Fructose 6-phosphate (R00760, EC 2.7.1.4). Catalysed by fructokinase: JG479_14200, JG479_18725, JG479_18775.

[Modules complete in this genome]
- CMP-KDO biosynthesis, ribulose-5P => CMP-KDO (M00063)
- UDP-Glc biosynthesis, Glc => UDP-Glc (M00549)
- UDP-Gal biosynthesis, Gal => UDP-Gal (M00554)
- dTDP-L-Rha biosynthesis, Glc-1P => dTDP-L-Rha (M00793)
- UDP-GlcNAc biosynthesis, prokaryotes, Fru-6P => UDP-GlcNAc (M00909)
- UDP-MurNAc biosynthesis, Fru-6P => UDP-MurNAc (M00995)
- UDP-GlcA/GalA biosynthesis, UDP-Glc => UDP-GlcA => UDP-GalA (M00999)
- UDP-MurNAc biosynthesis, anhMurNAc => UDP-MurNAc (M00996)
